Degradation of aromatic compounds - Spirosoma endbachense
KEGG pathway senf01220
Organism: Spirosoma endbachense (Prokaryotes > Bacteria > Bacteroidota > Spirosoma)
The steps and any description are KEGG's general ones. This genome's genes are matched to them by orthology.
Class: Pathway map

Microorganisms are known to be capable of degrading diverse chemical substances including man-made chemicals in the environment that are mostly aromatic compounds. This diagram illustrates combination patterns of reaction modules for biodegradation of aromatic compounds, consisting of three main types of ring dihydroxylation modules, followed by meta- or ortho-cleavage modules, together with an optional preprocessing module for converting methyl group to carboxyl group on the aromatic ring.

Reactions
Catechol => 2-Hydroxymuconate semialdehyde. Catechol + Oxygen <=> 2-Hydroxymuconate semialdehyde (R00816, EC 1.13.11.2). Catalysed by catechol 2,3-dioxygenase: GJR95_25835.
2-Hydroxymuconate <=> gamma-Oxalocrotonate (R03966, EC 5.3.2.6). Catalysed by 4-oxalocrotonate tautomerase: GJR95_22660, GJR95_36360.
4-Methylcatechol => 2-Hydroxy-5-methyl-cis,cis-muconic semialdehyde. 4-Methylcatechol + Oxygen <=> 2-Hydroxy-5-methyl-cis,cis-muconic semialdehyde (R05295, EC 1.13.11.2). Catalysed by catechol 2,3-dioxygenase: GJR95_25835.
2-Hydroxy-5-methyl-cis,cis-muconate <=> 2-Oxo-5-methyl-cis-muconate (R05389, EC 5.3.2.6). Catalysed by 4-oxalocrotonate tautomerase: GJR95_22660, GJR95_36360.
2-Oxo-2,3-dihydrofuran-5-acetate => 3-Oxoadipate. 2-Oxo-2,3-dihydrofuran-5-acetate + H2O <=> 3-Oxoadipate (R02991, EC 3.1.1.24). Catalysed by 3-oxoadipate enol-lactonase / 4-carboxymuconolactone decarboxylase: pcaD (GJR95_37915).
3,4-Dihydroxybenzoate => 3-Carboxy-cis,cis-muconate. 3,4-Dihydroxybenzoate + Oxygen <=> 3-Carboxy-cis,cis-muconate (R01631, EC 1.13.11.3). Catalysed by protocatechuate 3,4-dioxygenase, alpha subunit: pcaG (GJR95_37905); protocatechuate 3,4-dioxygenase, beta subunit: pcaH (GJR95_37900), GJR95_40890.
3-Carboxy-cis,cis-muconate => 2-Carboxy-2,5-dihydro-5-oxofuran-2-acetate. 2-Carboxy-2,5-dihydro-5-oxofuran-2-acetate <=> 3-Carboxy-cis,cis-muconate (R03307, EC 5.5.1.2). Catalysed by 3-carboxy-cis,cis-muconate cycloisomerase: pcaB (GJR95_37910).
2-Carboxy-2,5-dihydro-5-oxofuran-2-acetate => 2-Oxo-2,3-dihydrofuran-5-acetate. 2-Carboxy-2,5-dihydro-5-oxofuran-2-acetate <=> 2-Oxo-2,3-dihydrofuran-5-acetate + CO2 (R03470, EC 4.1.1.44). Catalysed by 4-carboxymuconolactone decarboxylase: GJR95_17285; 3-oxoadipate enol-lactonase / 4-carboxymuconolactone decarboxylase: pcaD.
4-Hydroxybenzoate => 3,4-Dihydroxybenzoate. 4-Hydroxybenzoate + Oxygen + NADPH + H+ <=> 3,4-Dihydroxybenzoate + NADP+ + H2O (R01298, EC 1.14.13.2). Catalysed by p-hydroxybenzoate 3-monooxygenase: GJR95_37920.
2,3-Dihydroxytoluene => 2-Hydroxy-6-keto-2,4-heptadienoate. 2,3-Dihydroxytoluene + Oxygen <=> 2-Hydroxy-6-keto-2,4-heptadienoate (R04089, EC 1.13.11.2). Catalysed by catechol 2,3-dioxygenase: GJR95_25835.
epsilon-Caprolactone => 6-Hydroxyhexanoic acid. epsilon-Caprolactone + H2O <=> 6-Hydroxyhexanoic acid (R03751, EC 3.1.1.17). Catalysed by gluconolactonase: GJR95_03470, GJR95_21665, GJR95_22180, GJR95_30415, GJR95_34275.
3-Vinylcatechol => 2-Hydroxy-6-oxoocta-2,4,7-trienoate. 3-Vinylcatechol + Oxygen <=> 2-Hydroxy-6-oxoocta-2,4,7-trienoate (R05404, EC 1.13.11.2). Catalysed by catechol 2,3-dioxygenase: GJR95_25835.
1-Hydroxymethylnaphthalene => 1-Naphthaldehyde. 1-Hydroxymethylnaphthalene + NAD+ <=> 1-Naphthaldehyde + NADH + H+ (R06917, EC 1.1.1.1). Catalysed by alcohol dehydrogenase, propanol-preferring: adhP (GJR95_11240).
(2-Naphthyl)methanol => 2-Naphthaldehyde. (2-Naphthyl)methanol + NAD+ <=> 2-Naphthaldehyde + NADH + H+ (R06927, EC 1.1.1.1). Catalysed by alcohol dehydrogenase, propanol-preferring: adhP.
